One subsystem of SRR9205558.asm1 (Gibbons-Lab/2021_microbiome_course_data), a genome-scale metabolic model of an organism or community that the file does not name: 7 reactions and 9 genes.
The model file names no subsystems; reactions are grouped by the subsystem or pathway that their identifiers have in BiGG, VMH, KEGG or MetaCyc, so a group may be only a fragment of its pathway.

reaction | equation | compartment | EC | gene rule | PMID
Aldehyde dehydrogenase  formaldehyde  NAD | Formaldehyde + H2O + NAD+ -> Formate + 2 H+ + NADH | cytosol | 1.2.1.46 | k141_116_237 or k141_48_21 or (k141_48_20 and k141_48_21) | -
CYTBD2 | 2 H+ [cytosol] + Menaquinol 8 [cytosol] + 0.5 O2 [cytosol] -> H2O [cytosol] + 2 H+ [extracellular space] + Menaquinone 8 [cytosol] | several | - | k141_96_334 | -
MYCTR | 2 Mycothiol (reduced) + NADP+ <-> H+ + Mycothiol (oxidized - dimer) + NADPH | cytosol | - | k141_18_3 | -
MYCTR2 | Oxidized glutathione + 2 Mycothiol (reduced) -> 2 Reduced glutathione + Mycothiol (oxidized - dimer) | cytosol | - | k141_18_3 | -
Nitronate Monooxygenase | Ethanolamine + Reduced FMN + O2 -> Acetaldehyde + FMN C17H19N4O9P + Nitrite + 6 H+ | cytosol | - | k141_100_19 or k141_108_35 | -
CMCBTFL | Carboxymycobactin T (R=8 carbon, final carbon is carboxyl group) [cytosol] + Iron (Fe3+) [extracellular space] -> Iron(III) chelated carboxymycobactin T (R=8 carbon, final carbon is carboxyl group) [cytosol] | several | - | k141_20_60 and k141_20_61 | -
CMCBTFU | Iron(III) chelated carboxymycobactin T (R=8 carbon, final carbon is carboxyl group) -> Carboxymycobactin T (R=8 carbon, final carbon is carboxyl group) + Iron (Fe3+) + H+ | cytosol | - | k141_20_60 and k141_20_61 | -

Genes: k141_116_237, k141_48_21, k141_48_20, k141_20_60, k141_20_61, k141_96_334, k141_18_3, k141_100_19, k141_108_35

Subsystem: Redox Metabolism